ecModel_batch (SysBioChalmers/EnzymeConstrained_humanModels): Beta oxidation of phytanic acid (peroxisomal)
Organism: Homo sapiens
56 reactions and 24 genes.

reaction | equation | compartment | EC | gene rule | PMID
(No1) | AMP [cytosol] + phytanoyl-CoA [cytosol] + PPi [cytosol] + 0.00023148 prot_O14975 [extracellular] => ATP [cytosol] + CoA [cytosol] + phytanic acid [cytosol] | several | - | SLC27A2 | -
(reversible) (No1) | ATP [cytosol] + CoA [cytosol] + phytanic acid [cytosol] + 0.0095785 prot_O14975 [extracellular] => AMP [cytosol] + phytanoyl-CoA [cytosol] + PPi [cytosol] | several | - | SLC27A2 | -
(No1) | AMP [peroxisome] + phytanoyl-CoA [peroxisome] + PPi [peroxisome] + 0.00023148 prot_O14975 [extracellular] => ATP [peroxisome] + CoA [peroxisome] + phytanic acid [peroxisome] | several | - | SLC27A2 | -
(reversible) (No1) | ATP [peroxisome] + CoA [peroxisome] + phytanic acid [peroxisome] + 0.0095785 prot_O14975 [extracellular] => AMP [peroxisome] + phytanoyl-CoA [peroxisome] + PPi [peroxisome] | several | - | SLC27A2 | -
(No1) | AKG [peroxisome] + O2 [peroxisome] + phytanoyl-CoA [peroxisome] + 9.8666 prot_O14832 [extracellular] => 2-hydroxyphytanoyl-CoA [peroxisome] + CO2 [peroxisome] + succinate [peroxisome] | several | - | PHYH | -
(arm) | 2-hydroxyphytanoyl-CoA => pmet_HMR_3486 | peroxisome | - | HACL1 or KRTAP11-1 | -
(No1) | pmet_HMR_3486 [peroxisome] + 2.0576e-06 prot_Q9UJ83 [extracellular] => 2(S)-pristanal [peroxisome] + formyl-CoA [peroxisome] | several | - | HACL1 | -
(No1) | 2(S)-pristanal [peroxisome] + H2O [peroxisome] + NAD+ [peroxisome] + 9.8666 prot_O14832 [extracellular] => (2R,6S,10S)-pristanate [peroxisome] + 2 H+ [peroxisome] + NADH [peroxisome] | several | - | PHYH | -
(arm) | (2R,6S,10S)-pristanate + ATP + CoA => pmet_HMR_3489 | peroxisome | - | ACSL4 or ACSBG1 or ACOT2 or ACSL3 or ACSBG2 or SLC27A2 or ACSL1 or ACSL6 or ACOT4 or ACSL5 or MEIKIN | -
(No1) | 0.0095785 prot_O60488 [extracellular] + pmet_HMR_3489 [peroxisome] => (2S)-pristanoyl-CoA [peroxisome] + AMP [peroxisome] + PPi [peroxisome] | several | - | ACSL4 | -
(arm) | (2S)-pristanoyl-CoA + O2 => pmet_HMR_3498 | peroxisome | - | ACOX3 or ACOX1 | -
(No1) | 12.8601 prot_O15254 [extracellular] + pmet_HMR_3498 [peroxisome] => H2O2 [peroxisome] + trans-2,3-dehydropristanoyl-CoA [peroxisome] | several | - | ACOX3 | -
(No1) | H2O [peroxisome] + trans-2,3-dehydropristanoyl-CoA [peroxisome] + 1.5288e-07 prot_P40939 [extracellular] + 1.5288e-07 prot_Q08426 [extracellular] + 1.5288e-07 prot_O75521 [extracellular] + 1.5288e-07 prot_P42126 [extracellular] => 3-hydroxypristanoyl-CoA [peroxisome] | several | - | HADHA and EHHADH and ECI1 and ECI2 | -
(No1) | 3-hydroxypristanoyl-CoA [peroxisome] + NAD+ [peroxisome] + 1.5288e-07 prot_Q08426 [extracellular] + 1.5288e-07 prot_P09110 [extracellular] + 1.5288e-07 prot_P51659 [extracellular] => 3-ketopristanoyl-CoA [peroxisome] + H+ [peroxisome] + NADH [peroxisome] | several | - | ACAA1 and EHHADH and HSD17B4 | -
(No1) | 3-ketopristanoyl-CoA [peroxisome] + CoA [peroxisome] + 1.8769e-05 prot_P09110 [extracellular] + 1.8769e-05 prot_Q9ULV0 [extracellular] => 4,8,12-trimethyltridecanoyl-CoA [peroxisome] + propanoyl-CoA [peroxisome] | several | - | ACAA1 and MYO5B | -
(arm) | 4,8,12-trimethyltridecanoyl-CoA + O2 => pmet_HMR_3506 | peroxisome | - | ACOX3 or ACOX1 | -
(No1) | 12.8601 prot_O15254 [extracellular] + pmet_HMR_3506 [peroxisome] => (4R,8R,12R)-trimethyl-(2E)-tridecenoyl-CoA [peroxisome] + H2O2 [peroxisome] | several | - | ACOX3 | -
(No1) | (4R,8R,12R)-trimethyl-(2E)-tridecenoyl-CoA [peroxisome] + H2O [peroxisome] + 1.5288e-07 prot_P40939 [extracellular] + 1.5288e-07 prot_Q08426 [extracellular] + 1.5288e-07 prot_O75521 [extracellular] + 1.5288e-07 prot_P42126 [extracellular] => 3(R)-hydroxy-(4R,8R,12R)-trimethyl-tridecanoyl-CoA [peroxisome] | several | - | HADHA and EHHADH and ECI1 and ECI2 | -
(No1) | 3(R)-hydroxy-(4R,8R,12R)-trimethyl-tridecanoyl-CoA [peroxisome] + NAD+ [peroxisome] + 1.5288e-07 prot_Q08426 [extracellular] + 1.5288e-07 prot_P09110 [extracellular] + 1.5288e-07 prot_P51659 [extracellular] => 3-oxo-(4R,8R,12R)-trimethyl-tridecanoyl-CoA [peroxisome] + H+ [peroxisome] + NADH [peroxisome] | several | - | ACAA1 and EHHADH and HSD17B4 | -
(No1) | 3-oxo-(4R,8R,12R)-trimethyl-tridecanoyl-CoA [peroxisome] + CoA [peroxisome] + 1.8769e-05 prot_P09110 [extracellular] + 1.8769e-05 prot_Q9ULV0 [extracellular] => (2R,6R,10R)-trimethyl-hendecanoyl-CoA [peroxisome] + acetyl-CoA [peroxisome] | several | - | ACAA1 and MYO5B | -
(No1) | (2R,6R,10R)-trimethyl-hendecanoyl-CoA [peroxisome] + 4.5612e-06 prot_Q9UHK6 [extracellular] => (2S,6R,10R)-trimethyl-hendecanoyl-CoA [peroxisome] | several | - | AMACR | -
(arm) | (2S,6R,10R)-trimethyl-hendecanoyl-CoA + O2 => pmet_HMR_3512 | peroxisome | - | ACOX3 or ACOX1 | -
(No1) | 12.8601 prot_O15254 [extracellular] + pmet_HMR_3512 [peroxisome] => (2S,6R,10R)-trimethyl-(2E)-hendecenoyl-CoA [peroxisome] + H2O2 [peroxisome] | several | - | ACOX3 | -
(No1) | (2S,6R,10R)-trimethyl-(2E)-hendecenoyl-CoA [peroxisome] + H2O [peroxisome] + 1.5288e-07 prot_P40939 [extracellular] + 1.5288e-07 prot_Q08426 [extracellular] + 1.5288e-07 prot_O75521 [extracellular] + 1.5288e-07 prot_P42126 [extracellular] => 3(R)-hydroxy-(2S,6R,10)-trimethyl-hendecanoyl-CoA [peroxisome] | several | - | HADHA and EHHADH and ECI1 and ECI2 | -
(No1) | 3(R)-hydroxy-(2S,6R,10)-trimethyl-hendecanoyl-CoA [peroxisome] + NAD+ [peroxisome] + 1.5288e-07 prot_Q08426 [extracellular] + 1.5288e-07 prot_P09110 [extracellular] + 1.5288e-07 prot_P51659 [extracellular] => 3-oxo-(2S,6R,10R)-trimethyl-hendecanoyl-CoA [peroxisome] + H+ [peroxisome] + NADH [peroxisome] | several | - | ACAA1 and EHHADH and HSD17B4 | -
(No1) | 3-oxo-(2S,6R,10R)-trimethyl-hendecanoyl-CoA [peroxisome] + CoA [peroxisome] + 1.8769e-05 prot_P09110 [extracellular] + 1.8769e-05 prot_Q9ULV0 [extracellular] => 4(R),8-dimethyl-nonanoyl-CoA [peroxisome] + propanoyl-CoA [peroxisome] | several | - | ACAA1 and MYO5B | -
(No2) | 12.8601 prot_Q15067 [extracellular] + pmet_HMR_3512 [peroxisome] => (2S,6R,10R)-trimethyl-(2E)-hendecenoyl-CoA [peroxisome] + H2O2 [peroxisome] | several | - | ACOX1 | -
(No2) | 12.8601 prot_Q15067 [extracellular] + pmet_HMR_3506 [peroxisome] => (4R,8R,12R)-trimethyl-(2E)-tridecenoyl-CoA [peroxisome] + H2O2 [peroxisome] | several | - | ACOX1 | -
(No2) | 12.8601 prot_Q15067 [extracellular] + pmet_HMR_3498 [peroxisome] => H2O2 [peroxisome] + trans-2,3-dehydropristanoyl-CoA [peroxisome] | several | - | ACOX1 | -
(reversible) (arm) | (2S)-pristanoyl-CoA + AMP + PPi => pmet_HMR_3489_REV | peroxisome | - | ACSL4 or ACSBG1 or ACOT2 or ACSL3 or ACSBG2 or SLC27A2 or ACSL1 or ACSL6 or ACOT4 or ACSL5 or MEIKIN | -
(reversible) (No1) | 0.00023148 prot_O60488 [extracellular] + pmet_HMR_3489_REV [peroxisome] => (2R,6S,10S)-pristanate [peroxisome] + ATP [peroxisome] + CoA [peroxisome] | several | - | ACSL4 | -
(reversible) (No2) | 0.00023148 prot_Q96GR2 [extracellular] + pmet_HMR_3489_REV [peroxisome] => (2R,6S,10S)-pristanate [peroxisome] + ATP [peroxisome] + CoA [peroxisome] | several | - | ACSBG1 | -
(reversible) (No3) | 8.4175e-07 prot_P49753 [extracellular] + pmet_HMR_3489_REV [peroxisome] => (2R,6S,10S)-pristanate [peroxisome] + ATP [peroxisome] + CoA [peroxisome] | several | - | ACOT2 | -
(reversible) (No4) | 0.00023148 prot_O95573 [extracellular] + pmet_HMR_3489_REV [peroxisome] => (2R,6S,10S)-pristanate [peroxisome] + ATP [peroxisome] + CoA [peroxisome] | several | - | ACSL3 | -
(reversible) (No5) | 0.00023148 prot_Q5FVE4 [extracellular] + pmet_HMR_3489_REV [peroxisome] => (2R,6S,10S)-pristanate [peroxisome] + ATP [peroxisome] + CoA [peroxisome] | several | - | ACSBG2 | -
(reversible) (No6) | 0.00023148 prot_O14975 [extracellular] + pmet_HMR_3489_REV [peroxisome] => (2R,6S,10S)-pristanate [peroxisome] + ATP [peroxisome] + CoA [peroxisome] | several | - | SLC27A2 | -
(reversible) (No7) | 0.00023148 prot_P33121 [extracellular] + pmet_HMR_3489_REV [peroxisome] => (2R,6S,10S)-pristanate [peroxisome] + ATP [peroxisome] + CoA [peroxisome] | several | - | ACSL1 | -
(reversible) (No8) | 0.00023148 prot_Q9UKU0 [extracellular] + pmet_HMR_3489_REV [peroxisome] => (2R,6S,10S)-pristanate [peroxisome] + ATP [peroxisome] + CoA [peroxisome] | several | - | ACSL6 | -
(reversible) (No9) | 8.4175e-07 prot_Q8N9L9 [extracellular] + pmet_HMR_3489_REV [peroxisome] => (2R,6S,10S)-pristanate [peroxisome] + ATP [peroxisome] + CoA [peroxisome] | several | - | ACOT4 | -
(reversible) (No10) | 0.00023148 prot_Q9ULC5 [extracellular] + pmet_HMR_3489_REV [peroxisome] => (2R,6S,10S)-pristanate [peroxisome] + ATP [peroxisome] + CoA [peroxisome] | several | - | ACSL5 | -
(reversible) (No11) | 8.4175e-07 prot_A0A087WXM9 [extracellular] + pmet_HMR_3489_REV [peroxisome] => (2R,6S,10S)-pristanate [peroxisome] + ATP [peroxisome] + CoA [peroxisome] | several | - | MEIKIN | -
(reversible) (No1) | (2S)-pristanoyl-CoA [peroxisome] + 4.5612e-06 prot_Q9UHK6 [extracellular] => (2R)-pristanoyl-CoA [peroxisome] | several | - | AMACR | -
(No1) | (2R)-pristanoyl-CoA [peroxisome] + 4.5612e-06 prot_Q9UHK6 [extracellular] => (2S)-pristanoyl-CoA [peroxisome] | several | - | AMACR | -
(No1) | (2R)-pristanoyl-CoA [peroxisome] + AMP [peroxisome] + PPi [peroxisome] + 0.00023148 prot_O14975 [extracellular] => ATP [peroxisome] + CoA [peroxisome] + pristanic acid [peroxisome] | several | - | SLC27A2 | -
(reversible) (No1) | ATP [peroxisome] + CoA [peroxisome] + pristanic acid [peroxisome] + 0.0095785 prot_O14975 [extracellular] => (2R)-pristanoyl-CoA [peroxisome] + AMP [peroxisome] + PPi [peroxisome] | several | - | SLC27A2 | -
(No2) | 0.0095785 prot_Q96GR2 [extracellular] + pmet_HMR_3489 [peroxisome] => (2S)-pristanoyl-CoA [peroxisome] + AMP [peroxisome] + PPi [peroxisome] | several | - | ACSBG1 | -
(No3) | 8.4175e-07 prot_P49753 [extracellular] + pmet_HMR_3489 [peroxisome] => (2S)-pristanoyl-CoA [peroxisome] + AMP [peroxisome] + PPi [peroxisome] | several | - | ACOT2 | -
(No4) | 0.0095785 prot_O95573 [extracellular] + pmet_HMR_3489 [peroxisome] => (2S)-pristanoyl-CoA [peroxisome] + AMP [peroxisome] + PPi [peroxisome] | several | - | ACSL3 | -
(No5) | 0.0095785 prot_Q5FVE4 [extracellular] + pmet_HMR_3489 [peroxisome] => (2S)-pristanoyl-CoA [peroxisome] + AMP [peroxisome] + PPi [peroxisome] | several | - | ACSBG2 | -
(No6) | 0.0095785 prot_O14975 [extracellular] + pmet_HMR_3489 [peroxisome] => (2S)-pristanoyl-CoA [peroxisome] + AMP [peroxisome] + PPi [peroxisome] | several | - | SLC27A2 | -
(No7) | 0.0095785 prot_P33121 [extracellular] + pmet_HMR_3489 [peroxisome] => (2S)-pristanoyl-CoA [peroxisome] + AMP [peroxisome] + PPi [peroxisome] | several | - | ACSL1 | -
(No8) | 0.0095785 prot_Q9UKU0 [extracellular] + pmet_HMR_3489 [peroxisome] => (2S)-pristanoyl-CoA [peroxisome] + AMP [peroxisome] + PPi [peroxisome] | several | - | ACSL6 | -
(No9) | 8.4175e-07 prot_Q8N9L9 [extracellular] + pmet_HMR_3489 [peroxisome] => (2S)-pristanoyl-CoA [peroxisome] + AMP [peroxisome] + PPi [peroxisome] | several | - | ACOT4 | -
(No10) | 0.0095785 prot_Q9ULC5 [extracellular] + pmet_HMR_3489 [peroxisome] => (2S)-pristanoyl-CoA [peroxisome] + AMP [peroxisome] + PPi [peroxisome] | several | - | ACSL5 | -
(No11) | 0.0095785 prot_A0A087WXM9 [extracellular] + pmet_HMR_3489 [peroxisome] => (2S)-pristanoyl-CoA [peroxisome] + AMP [peroxisome] + PPi [peroxisome] | several | - | MEIKIN | -
(No2) | pmet_HMR_3486 [peroxisome] + 2.0576e-06 prot_Q8IUC1 [extracellular] => 2(S)-pristanal [peroxisome] + formyl-CoA [peroxisome] | several | - | KRTAP11-1 | -